# Glycerolipid metabolism - Escherichia coli K-12 DH10B
KEGG pathway ecd00561
Organism: Escherichia coli K-12 DH10B (Prokaryotes > Bacteria > Enterobacteria > Escherichia)
Derived from the reference map by orthology, which does not show that the pathway is active here.
Class: Metabolism > Lipid metabolism

Reactions
* sn-Glycerol 3-phosphate => 1-Acyl-sn-glycerol 3-phosphate. sn-Glycerol 3-phosphate + Acyl-CoA <=> 1-Acyl-sn-glycerol 3-phosphate + CoA (R00851, EC 2.3.1.15). Catalysed by glycerol-3-phosphate O-acyltransferase: plsB (ECDH10B_4230).
* 1-Acyl-sn-glycerol 3-phosphate => Phosphatidate. Phosphatidate + CoA <=> 1-Acyl-sn-glycerol 3-phosphate + Acyl-CoA (R02241, EC 2.3.1.51). Catalysed by 1-acyl-sn-glycerol-3-phosphate acyltransferase: plsC (ECDH10B_3192).
* Glycerol => sn-Glycerol 3-phosphate. ATP + Glycerol <=> ADP + sn-Glycerol 3-phosphate (R00847, EC 2.7.1.30). Catalysed by glycerol kinase: glpK (ECDH10B_4115).
* Acyl phosphate + sn-Glycerol 3-phosphate => 1-Acyl-sn-glycerol 3-phosphate. Acyl phosphate + sn-Glycerol 3-phosphate <=> 1-Acyl-sn-glycerol 3-phosphate + Orthophosphate (R12241, EC 2.3.1.275). Catalysed by acyl phosphate:glycerol-3-phosphate acyltransferase: ygiH (ECDH10B_3234).
* 1,2-Diacyl-sn-glycerol => Phosphatidate. ATP + 1,2-Diacyl-sn-glycerol <=> ADP + Phosphatidate (R02240, EC 2.7.1.107). Catalysed by diacylglycerol kinase (ATP): dgkA (ECDH10B_4231).
* Digalactosyl-diacylglycerol => 1,2-Diacyl-3-beta-D-galactosyl-sn-glycerol. Digalactosyl-diacylglycerol + H2O <=> 1,2-Diacyl-3-beta-D-galactosyl-sn-glycerol + D-Galactose (R04470, EC 3.2.1.22). Catalysed by alpha-galactosidase: melA (ECDH10B_4311).
* Glycerol <=> Glycerone. Glycerol + NAD+ <=> Glycerone + NADH + H+ (R01034, EC 1.1.1.6). Catalysed by glycerol dehydrogenase: gldA (ECDH10B_4134).
* Glycerone => Glycerone phosphate. Phosphoenolpyruvate + Glycerone <=> Pyruvate + Glycerone phosphate (R01012, EC 2.7.1.121). Catalysed by phosphoenolpyruvate---glycerone phosphotransferase subunit DhaK: dhaK (ECDH10B_1253); phosphoenolpyruvate---glycerone phosphotransferase subunit DhaL: dhaL (ECDH10B_1252); phosphoenolpyruvate---glycerone phosphotransferase subunit DhaM: dhaM (ECDH10B_1251).
* D-Glycerate => 2-Phospho-D-glycerate. D-Glycerate + ATP <=> 2-Phospho-D-glycerate + ADP (R08572, EC 2.7.1.165). Catalysed by glycerate 2-kinase: glxK (ECDH10B_0470), garK (ECDH10B_3297).
* Acyl-[acyl-carrier protein] => Acyl phosphate. Acyl-[acyl-carrier protein] + Orthophosphate <=> Acyl phosphate + Acyl-carrier protein (R12240, EC 2.3.1.274). Catalysed by phosphate acyltransferase: plsX (ECDH10B_1162).
